Alanine and aspartate metabolism in Streptococcus agalactiae ZQ0910
Subsystem of AGORA2 Streptococcus agalactiae ZQ0910, a genome-scale metabolic model of Streptococcus agalactiae ZQ0910, version 2.01. It holds 8 reactions and 8 genes.

1. Alanine Racemase, EC 5.1.1.1
   L-alanine ⇌ D-alanine  (cytosol)
   Genes: 1156939.3.442.peg

2. D-alanine--D-alanine ligase (EC 6.3.2.4)
   2 D-alanine + ATP → ADP + D-Alanyl-D-alanine + H+ + phosphate  (cytosol)

3. N-Acetyl-L-Aspartate Amidohydrolase, EC 3.5.1.15
   N-acetyl-L-aspartate(2-) + H2O → Acetate + L-aspartate  (cytosol)
   Genes: WY5_RS118095

4. argininosuccinate synthase, reversible, EC 6.3.4.5
   L-aspartate + ATP + L-citrulline ⇌ AMP + N(omega)-(L-Arginino)succinate + H+ + Diphosphate  (cytosol)
   Genes: 1156939.3.1714_23.peg

5. Argininosuccinate Lyase, EC 4.3.2.1
   N(omega)-(L-Arginino)succinate ⇌ L-arginine + Fumarate  (cytosol)
   Genes: 1156939.3.1715_26.peg or 1156939.3.1944_25.peg

6. asparagine synthetase, EC 6.3.1.1
   L-aspartate + ATP + Ammonium → AMP + L-asparagine + H+ + Diphosphate  (cytosol)
   Genes: 1156939.3.1527.peg

7. L-Asparagine Amidohydrolase / Cyanoamino Acid Metabolism / Nitrogen Metabolism Ec:3.5.1.1 Ec:3.5.1.38
   L-asparagine + H2O → L-aspartate + Ammonium  (cytosol)
   Genes: 1156939.3.447_15.peg

8. Aspartate Transaminase, EC 2.6.1.1
   2-Oxoglutarate + L-aspartate ⇌ L-glutamate + Oxaloacetate  (cytosol)
   Genes: 1156939.3.1449.peg